One subsystem of TRUNC_100 (petemeng/metagenomics-best-practices), a genome-scale metabolic model of an organism or community that the file does not name: 7 reactions and 7 genes.

1. hydrogen-carbonate:L-glutamine amido-ligase (ADP-forming, carbamate-phosphorylating), EC 6.3.5.5
   H2O + 2 ATP + L-Glutamine + H2CO3 → 2 H+ + 2 ADP + Phosphate + Carbamoylphosphate + L-Glutamate  (cytosol)
   Genes: TRUNC_100__k141_45374_31 and TRUNC_100__k141_45374_32
   KEGG R00575; MetaNetX MNXR96485

2. Carbamoyl-phosphate:L-aspartate carbamoyltransferase, EC 2.1.3.2
   Carbamoylphosphate + L-Aspartate ⇌ H+ + Phosphate + N-Carbamoyl-L-aspartate  (cytosol)
   Genes: TRUNC_100__k141_45374_35
   KEGG R01397; MetaNetX MNXR96080

3. (S)-Dihydroorotate amidohydrolase, EC 3.5.2.3
   H2O + S-Dihydroorotate ⇌ H+ + N-Carbamoyl-L-aspartate  (cytosol)
   Genes: TRUNC_100__k141_11329_12 or TRUNC_100__k141_45374_34
   KEGG R01993; MetaNetX MNXR97428

4. Orotidine-5'-phosphate:diphosphate phospho-alpha-D-ribosyl-transferase, EC 2.4.2.10
   PRPP + Orotate → H+ + PPi + Orotidylic acid  (cytosol)
   Genes: TRUNC_100__k141_38121_6
   KEGG R01870; MetaNetX MNXR102231

5. orotidine-5'-phosphate carboxy-lyase (UMP-forming), EC 4.1.1.23
   H+ + Orotidylic acid → CO2 + UMP  (cytosol)
   Genes: TRUNC_100__k141_51470_17
   KEGG R00965; MetaNetX MNXR102190

6. rxn07456, EC 6.3.5.5
   NH3 + 2 ATP + H2CO3 → 2 H+ + 2 ADP + Phosphate + Carbamoylphosphate  (cytosol)
   Genes: TRUNC_100__k141_45374_31 and TRUNC_100__k141_45374_32
   KEGG R07641; MetaNetX MNXR96486

7. 5-fluorouridine monophosphate:diphosphate phospho-alpha-D-ribosyl-transferase, EC 2.4.2.10
   PRPP + 5-FU → PPi + 5-Fluorouridine monophosphate  (cytosol)
   Genes: TRUNC_100__k141_38121_6
   KEGG R08231; MetaNetX MNXR95071

Genes: TRUNC_100__k141_45374_31, TRUNC_100__k141_45374_32, TRUNC_100__k141_51470_17, TRUNC_100__k141_45374_35, TRUNC_100__k141_38121_6, TRUNC_100__k141_11329_12, TRUNC_100__k141_45374_34

Subsystem: UMP biosynthesis III